303.754 (emmamglass/ProbioticsAndWomensHealth): Penicillin and cephalosporin biosynthesis
Organism: Pseudomonas putida
5 reactions and 8 genes.
The model file names no subsystems; reactions are grouped by the subsystem or pathway that their identifiers have in BiGG, VMH, KEGG or MetaCyc, so a group may be only a fragment of its pathway.
Identifiers like amr:AM1_6324 are KEGG genes, often of other species, which seem to stand in for this genome's matching genes.

1. rxn02896, EC 5.1.1.17
   Isopenicillin N <-> Penicillin N  (cytosol)
   Genes: amr:AM1_6324

2. Penicillin amidohydrolase, EC 3.5.1.11
   Penam + H2O <-> 6-Aminopenicillanate + Carboxylic acid  (cytosol)
   Genes: glj:GKIL_2080 or ppuh:B479_25305

3. N-(5-Amino-5-Carboxypentanoyl)-L-Cysteinyl-D-Valine Synthase, EC 6.3.2.26
   H2O + 3 ATP + L-Cysteine + L-Valine + L-2-Aminoadipate -> ACV + 3 PPi + 3 AMP + 6 H+  (cytosol)
   Genes: sct:SCAT_5684 or psuu:Psuf_059700 or aab:A4R43_03220

4. (7R)-7-(4-carboxybutanamido)cephalosporanate amidohydrolase, EC 3.5.1.93
   7-Glutarylaminocephalosporanate + H2O <-> 7-ACA + Glutarate  (cytosol)
   Genes: ag:AAF64242

5. rxn03615
   7a-Hydroxy-o-carbamoyl-deacetylcephalosporin C + S-Adenosyl-L-methionine <-> Cephamycin C + S-Adenosyl-homocysteine + H+  (cytosol)
   Genes: amyy:YIM_39175